Lipopolysaccharide biosynthesis in Adlercreutzia equolifaciens (metagenomic species pangenome msp_0396)
Subsystem of Gut microbiome atlas model msp_0396, a genome-scale metabolic model of Adlercreutzia equolifaciens (metagenomic species pangenome msp_0396). It holds 4 reactions.
The model file names no subsystems; reactions are grouped by the subsystem or pathway that their identifiers have in BiGG, VMH, KEGG or MetaCyc, so a group may be only a fragment of its pathway.

1. UDP-2,3-bis(3-hydroxytetradecanoyl)glucosamine diphosphatase (rxn03130), EC 3.6.1.-
   H2O + UDP-2,3-bis(3-hydroxytetradecanoyl)glucosamine -> UMP + Lipid X  (cytosol)

2. 3-deoxy-D-manno-octulosonic acid transferase (rxn03182), EC 2.-.-.-
   CMP-KDO + Lipid IV(A) <-> CMP + KDO-lipid IV(A)  (cytosol)

3. 3-deoxy-D-manno-octulosonic acid transferase (rxn03439), EC 2.-.-.-
   CMP-KDO + KDO-lipid IV(A) <-> CMP + kdo2-lipid iva  (cytosol)

4. (R)-3-Hydroxytetradecanoly-[acyl-carrier-protein]:UDP-N-acetyl- (rxn06729), EC 2.3.1.129
   UDP-N-acetylglucosamine + HMA -> UDP-3-O-(beta-hydroxymyristoyl)-N-acetylglucosamine + ACP  (cytosol)